SRR9219888.asm1 (Gibbons-Lab/2021_microbiome_course_data): Energy Metabolism
Organism: an organism or community that the file does not name
7 reactions and 15 genes.
The model file names no subsystems; reactions are grouped by the subsystem or pathway that their identifiers have in BiGG, VMH, KEGG or MetaCyc, so a group may be only a fragment of its pathway.

1. Cytochrome-c oxidase (2 protons translocated) periplasm (CYOO2pp), EC 1.9.3.1
   2 Ferrocytochrome C [cytosol] + 4 H+ [cytosol] + 0.5 O2 [cytosol] => 2 Ferricytochrome c [cytosol] + H2O [cytosol] + 2 H+ [periplasm]
   Genes: k141_96_13 and k141_96_14

2. Cytochrome b Cytochrome c electron transfer (CYTBCYTC)
   Ferricytochrome c + Ferrocytochrome c C42H53FeN8O6S2 <=> Ferricytochrome b + Ferrocytochrome C  (cytosol)
   Genes: k141_197_2

3. Cytochrome b Menaquinone oxidoreductase (CYTBMQOR2pp)
   2 Ferricytochrome b [cytosol] + Menaquinol 8 [cytosol] => 2 Ferrocytochrome c C42H53FeN8O6S2 [cytosol] + 2 H+ [periplasm] + Menaquinone 8 [cytosol]
   Genes: k141_270_26

4. Menaquinone:FAD oxidoreductase (FADMQOR)
   FADH2 + Menaquinone 8 => FAD + Menaquinol 8  (cytosol)
   Genes: k141_317_69 or k141_59_2 or k141_59_3

5. Menaquinone cytochrome oxidoreductase (periplasmic) 3 proton translocated / 2e- (CYTMQOR3pp)
   2 Ferricytochrome c [cytosol] + H+ [cytosol] + Menaquinol 8 [cytosol] => 2 Ferrocytochrome C [cytosol] + 3 H+ [periplasm] + Menaquinone 8 [cytosol]
   Genes: k141_237_8

6. Formate Dehydrogenase (menaquinone-8) (periplasm) 2 protons (FDH5r2pp), EC 1.2.2.1
   Formate [periplasm] + 3 H+ [cytosol] + Menaquinone 8 [cytosol] => CO2 [periplasm] + 2 H+ [periplasm] + Menaquinol 8 [cytosol]
   Genes: k141_152_4 and k141_152_5

7. Hydrogenase (menaquinone8: 2 protons) (HYD2)
   Hydrogen [cytosol] + 2 H+ [cytosol] + Menaquinone 8 [cytosol] => 2 H+ [extracellular space] + Menaquinol 8 [cytosol]
   Genes: k141_118_9 and k141_265_154 and k141_43_56 and k141_43_57 and k141_43_75

Genes: k141_96_13, k141_96_14, k141_197_2, k141_270_26, k141_237_8, k141_317_69, k141_59_2, k141_59_3, k141_152_4, k141_152_5, k141_118_9, k141_265_154, k141_43_56, k141_43_57, k141_43_75